Path2Models BMID000000141129: Atrazine degradation
Organism: Meiothermus silvanus (strain ATCC 700542 / DSM 9946 / VI-R2)
1 reaction and 1 gene.
The model assigns no subsystems; reactions are grouped by the KEGG pathway of their KEGG reaction, so a group may be only a fragment of its pathway. Arrows are two-way because the pipeline did not curate directions.

- 3 H(+) + urea-1-carboxylate + H2O <-> 2 CO(2) + 2 NH4(+) in the intracellular. urea-1-carboxylate amidohydrolase (EC 3.5.1.54), encoded by MetaCyc_GJ9Q_1864_MONOMER. KEGG R00005.